One subsystem of Acidaminococcus fermentans DSM 20731 (cgj-tang/MAMBO_MCMC_run), a genome-scale metabolic model of Acidaminococcus fermentans DSM 20731: 4 reactions and 4 genes.
The model file names no subsystems; reactions are grouped by the subsystem or pathway that their identifiers have in BiGG, VMH, KEGG or MetaCyc, so a group may be only a fragment of its pathway.

reaction | equation | compartment | EC | gene rule | PMID
L-aspartate oxidase | L-aspartate(1-) + FMN → Reduced FMN + H+ + Iminoaspartate | cytosol | 1.4.3.16 | 591001.3.peg.957 [g97] | -
NAD synthase (glutamine-hydrolysing) | ATP + Deamino-NAD+ + L-glutamine + H2O → AMP + L-glutamate(1-) + H+ + NAD+ + Diphosphate | cytosol | 6.3.5.1 | g.2555.peg.28 [g370] | -
NMN phosphatase | ADP + H+ + NMN → ATP + N-Ribosylnicotinamide | cytosol | 3.1.3.2 | g.2555.peg.487 [g375] | -
Nicotinate D-ribonucleotide phosphohydrolase | H2O + Nicotinate D-ribonucleotide → Nicotinate D-ribonucleoside + phosphate | cytosol | 3.1.3.5 | g.2555.peg.1693 [g378] | -

Subsystem: NAD Metabolism